Starch and sucrose metabolism in Bartonella clarridgeiae (strain CIP 104772 / 73)
Subsystem of Path2Models BMID000000141589, a genome-scale metabolic model of Bartonella clarridgeiae (strain CIP 104772 / 73). It holds 3 reactions and 6 genes.
The model assigns no subsystems; reactions are grouped by the KEGG pathway of their KEGG reaction, so a group may be only a fragment of its pathway. Arrows are two-way because the pipeline did not curate directions.

1. alpha-D-Glucose 6-phosphate ketol-isomerase (MNXR35757_i), EC 5.3.1.9
   beta-D-fructofuranose 6-phosphate(2-) <=> alpha-D-glucose 6-phosphate(2-)  (intracellular)
   Genes: BARCL_0249 or MetaCyc_GC2L_258_MONOMER

2. alpha-D-Glucose 1-phosphate 1,6-phosphomutase (MNXR34277_i), EC 5.4.2.10, 5.4.2.2, 5.4.2.5, 5.4.2.6, 5.4.2.8
   alpha-D-glucose 6-phosphate(2-) <=> alpha-D-glucose 1-phosphate(2-)  (intracellular)
   Genes: BARCL_1146 or MetaCyc_GC2L_1195_MONOMER

3. UTP:alpha-D-glucose-1-phosphate uridylyltransferase (MNXR37123_i), EC 2.7.7.9
   H(+) + diphosphate(3-) + UDP-D-glucose(2-) <=> H(+) + UTP (3-) + alpha-D-glucose 1-phosphate(2-)  (intracellular)
   Genes: BARCL_1095 or MetaCyc_GC2L_1141_MONOMER

Genes: BARCL_0249, MetaCyc_GC2L_258_MONOMER, BARCL_1146, MetaCyc_GC2L_1195_MONOMER, BARCL_1095, MetaCyc_GC2L_1141_MONOMER